Cardiolipin synthesis in Homo sapiens
Subsystem of S1SBMLmodel (Benjamin-Reyes-S/MitoCore-curation-workflow), a genome-scale metabolic model of Homo sapiens. It holds 26 reactions and 35 genes.

- H2O [mitochondrion] + Phosphatidylcholine [mitochondrion] + 0.0448778 prot_pool pseudometabolite for unmeasured proteins [autoPACMEN] => H [mitochondrion] + Choline [mitochondrion] + Phosphatidate [mitochondrion]. PCHOLPm hs Phosphatidylcholine + H2O --> Phosphatidate + Choline (EC 3.1.4.4), encoded by PLD3 or PLD1 or PLD2 or PLD6.
- H [mitochondrion] + Phosphatidate [mitochondrion] + CTP [mitochondrion] + 0.00253309 prot_pool pseudometabolite for unmeasured proteins [autoPACMEN] => Diphosphate [mitochondrion] + CDP-diacylglycerol [mitochondrion] + arm reaction metabolite for splitting of CDSm forward [sMOMENT]. CDSm CTP + Phosphatidate --> Diphosphate + CDP-diacylglycerol (EC 2.7.7.41), encoded by TAMM41 or CDS1.
- CDP-diacylglycerol + sn-Glycerol 3-phosphate => H + CMP + Phosphatidylglycerophosphate in the mitochondrion. PGPPTm CDP-diacylglycerol + sn-Glycerol 3-phosphate --> CMP + Phosphatidylglycerophosphate (EC 2.7.8.5), encoded by PGS1.
- H2O [mitochondrion] + Phosphatidylglycerophosphate [mitochondrion] + 1.15741e-05 Pseudo-metabolite of protein ENSG00000110536 [sMOMENT] + 0.000264398 prot_pool pseudometabolite for unmeasured proteins [autoPACMEN] => Orthophosphate [mitochondrion] + Phosphatidylglycerol [mitochondrion]. PGPP hsm MitoCore Phosphatidylglycerophosphate + H2O --> Phosphatidylglycerol + Orthophosphate (EC 3.1.3.27), encoded by PTPMT1.
- CDP-diacylglycerol + Phosphatidylglycerol => H + CMP + Cardiolipin in the mitochondrion. CLS hsm MitoCore Phosphatidylglycerol + CDP-diacylglycerol --> Cardiolipin + CMP (EC 2.7.8.41), encoded by CRLS1.
- Cardiolipin + Glycerol => 2 Phosphatidylglycerol in the mitochondrion. CLPN MitoCore 2 Phosphatidylglycerol --> Cardiolipin + Glycerol (EC 2.7.8.-), encoded by CRLS1.
- 2 Phosphatidylglycerol => Cardiolipin + Glycerol in the mitochondrion. CLPN MitoCore 2 Phosphatidylglycerol --> Cardiolipin + Glycerol (EC 2.7.8.-), encoded by CRLS1.
- Diphosphate [mitochondrion] + CDP-diacylglycerol [mitochondrion] + 0.00253309 prot_pool pseudometabolite for unmeasured proteins [autoPACMEN] => H [mitochondrion] + Phosphatidate [mitochondrion] + CTP [mitochondrion] + arm reaction metabolite for splitting of CDSm [sMOMENT]. CDSm CTP + Phosphatidate --> Diphosphate + CDP-diacylglycerol (EC 2.7.7.41), encoded by TAMM41 or CDS1.
- H [mitochondrion] + Phosphatidate [mitochondrion] + CTP [mitochondrion] + 4.96032e-05 Pseudo-metabolite of protein ENSG00000101290 [sMOMENT] + 0.0025505 prot_pool pseudometabolite for unmeasured proteins [autoPACMEN] => Diphosphate [mitochondrion] + CDP-diacylglycerol [mitochondrion] + arm reaction metabolite for splitting of CDSm forward [sMOMENT]. CDSm CTP + Phosphatidate --> Diphosphate + CDP-diacylglycerol (EC 2.7.7.41), encoded by CDS2.
- Diphosphate [mitochondrion] + CDP-diacylglycerol [mitochondrion] + 4.96032e-05 Pseudo-metabolite of protein ENSG00000101290 [sMOMENT] + 0.0025505 prot_pool pseudometabolite for unmeasured proteins [autoPACMEN] => H [mitochondrion] + Phosphatidate [mitochondrion] + CTP [mitochondrion] + arm reaction metabolite for splitting of CDSm [sMOMENT]. CDSm CTP + Phosphatidate --> Diphosphate + CDP-diacylglycerol (EC 2.7.7.41), encoded by CDS2.
- ADP [mitochondrion] + CTP [mitochondrion] + 3.34843e-05 prot_pool pseudometabolite for unmeasured proteins [autoPACMEN] => ATP [mitochondrion] + CDP [mitochondrion] + arm reaction metabolite for splitting of NDPK3m [sMOMENT]. NDPK3m ATP + CDP --> ADP + CTP (EC 2.7.4.6), encoded by NME3 or NME7 or NME6 or NME2.
- ADP [mitochondrion] + CDP [mitochondrion] + 3.80518e-06 Pseudo-metabolite of protein ENSG00000134326 [sMOMENT] + 0.000188158 prot_pool pseudometabolite for unmeasured proteins [autoPACMEN] => ATP [mitochondrion] + CMP [mitochondrion] + arm reaction metabolite for splitting of CYTK1m [sMOMENT]. CYTK1m ATP + CMP --> ADP + CDP (EC 2.7.4.14, 2.7.4.25), encoded by CMPK2.
- ADP [mitochondrion] + CDP [mitochondrion] + 3.80518e-06 Pseudo-metabolite of protein ENSG00000162368 [sMOMENT] + 8.45586e-05 prot_pool pseudometabolite for unmeasured proteins [autoPACMEN] => ATP [mitochondrion] + CMP [mitochondrion] + arm reaction metabolite for splitting of CYTK1m [sMOMENT]. CYTK1m ATP + CMP --> ADP + CDP (EC 2.7.4.14, 2.7.4.25), encoded by CMPK1.
- ATP [mitochondrion] + CDP [mitochondrion] + 3.34843e-05 prot_pool pseudometabolite for unmeasured proteins [autoPACMEN] => ADP [mitochondrion] + CTP [mitochondrion] + arm reaction metabolite for splitting of NDPK3m forward [sMOMENT]. NDPK3m ATP + CDP --> ADP + CTP (EC 2.7.4.6), encoded by NME3 or NME7 or NME6 or NME2.
- ADP [mitochondrion] + CTP [mitochondrion] + 1.93573e-06 Pseudo-metabolite of protein ENSG00000103202 [sMOMENT] + 3.99903e-05 prot_pool pseudometabolite for unmeasured proteins [autoPACMEN] => ATP [mitochondrion] + CDP [mitochondrion] + arm reaction metabolite for splitting of NDPK3m [sMOMENT]. NDPK3m ATP + CDP --> ADP + CTP (EC 2.7.4.6), encoded by NME4.
- ATP [mitochondrion] + CDP [mitochondrion] + 1.93573e-06 Pseudo-metabolite of protein ENSG00000103202 [sMOMENT] + 3.99903e-05 prot_pool pseudometabolite for unmeasured proteins [autoPACMEN] => ADP [mitochondrion] + CTP [mitochondrion] + arm reaction metabolite for splitting of NDPK3m forward [sMOMENT]. NDPK3m ATP + CDP --> ADP + CTP (EC 2.7.4.6), encoded by NME4.
- ADP [mitochondrion] + CTP [mitochondrion] + 1.93573e-06 Pseudo-metabolite of protein ENSG00000239672 [sMOMENT] + 3.31959e-05 prot_pool pseudometabolite for unmeasured proteins [autoPACMEN] => ATP [mitochondrion] + CDP [mitochondrion] + arm reaction metabolite for splitting of NDPK3m [sMOMENT]. NDPK3m ATP + CDP --> ADP + CTP (EC 2.7.4.6), encoded by NME1.
- ATP [mitochondrion] + CDP [mitochondrion] + 1.93573e-06 Pseudo-metabolite of protein ENSG00000239672 [sMOMENT] + 3.31959e-05 prot_pool pseudometabolite for unmeasured proteins [autoPACMEN] => ADP [mitochondrion] + CTP [mitochondrion] + arm reaction metabolite for splitting of NDPK3m forward [sMOMENT]. NDPK3m ATP + CDP --> ADP + CTP (EC 2.7.4.6), encoded by NME1.
- ATP [cytosol] + Glycerol [cytosol] + 9.83965e-06 prot_pool pseudometabolite for unmeasured proteins [autoPACMEN] => H [cytosol] + ADP [cytosol] + sn-Glycerol 3-phosphate [cytosol] + arm reaction metabolite for splitting of GLYK [sMOMENT]. GLYK ATP + Glycerol --> ADP + sn-Glycerol 3-phosphate (EC 2.7.1.30), encoded by GK5 or GK2 or GK3.
- sn-Glycerol 3-phosphate [cytosol] + 1.64 Proton Motive Force [mitochondrion] => sn-Glycerol 3-phosphate [mitochondrion] + 1.64 Proton Motive Force [cytosol]. GLYC3Ptm Glycerol 3-phosphate transport - diffusion, no gene assigned.
- Palmitoyl-CoA [mitochondrion] + sn-Glycerol 3-phosphate [mitochondrion] + 1.32379 prot_pool pseudometabolite for unmeasured proteins [autoPACMEN] => CoA [mitochondrion] + 1-Acyl-sn-glycerol 3-phosphate [mitochondrion] + arm reaction metabolite for splitting of GPAMm_hsB_MitoCore [sMOMENT]. GPAMm hsB MitoCore sn-Glycerol 3-phosphate + Acyl-CoA --> 1-Acyl-sn-glycerol 3-phosphate + CoA (EC 2.3.1.15), encoded by GPAT2 or GPAM or GPAT3.
- Palmitoyl-CoA + 1-Acyl-sn-glycerol 3-phosphate => CoA + Phosphatidate in the mitochondrion. AGPAT1B MitoCore 1-Acyl-sn-glycerol 3-phosphate + Acyl-CoA --> Phosphatidate + CoA (EC 2.3.1.51), encoded by AGPAT5 or ABHD5 or AGPAT4 or MBOAT2 or AGPAT3 or AGPAT2 or MBOAT1 or LCLAT1 or AGPAT1.
- Palmitoyl-CoA [mitochondrion] + sn-Glycerol 3-phosphate [mitochondrion] + 0.0271798 Pseudo-metabolite of protein ENSG00000158669 [sMOMENT] + 1.41528 prot_pool pseudometabolite for unmeasured proteins [autoPACMEN] => CoA [mitochondrion] + 1-Acyl-sn-glycerol 3-phosphate [mitochondrion] + arm reaction metabolite for splitting of GPAMm_hsB_MitoCore [sMOMENT]. GPAMm hsB MitoCore sn-Glycerol 3-phosphate + Acyl-CoA --> 1-Acyl-sn-glycerol 3-phosphate + CoA (EC 2.3.1.15), encoded by GPAT4.
- ATP [cytosol] + Glycerol [cytosol] + 1.66334e-07 Pseudo-metabolite of protein ENSG00000198814 [sMOMENT] + 1.01871e-05 prot_pool pseudometabolite for unmeasured proteins [autoPACMEN] => H [cytosol] + ADP [cytosol] + sn-Glycerol 3-phosphate [cytosol] + arm reaction metabolite for splitting of GLYK [sMOMENT]. GLYK ATP + Glycerol --> ADP + sn-Glycerol 3-phosphate (EC 2.7.1.30), encoded by GK.
- ATP [mitochondrion] + CMP [mitochondrion] + 2.69687e-06 Pseudo-metabolite of protein ENSG00000134326 [sMOMENT] + 0.000133355 prot_pool pseudometabolite for unmeasured proteins [autoPACMEN] => ADP [mitochondrion] + CDP [mitochondrion] + arm reaction metabolite for splitting of CYTK1m forward [sMOMENT]. CYTK1m ATP + CMP --> ADP + CDP (EC 2.7.4.14, 2.7.4.25), encoded by CMPK2.
- ATP [mitochondrion] + CMP [mitochondrion] + 2.69687e-06 Pseudo-metabolite of protein ENSG00000162368 [sMOMENT] + 5.99299e-05 prot_pool pseudometabolite for unmeasured proteins [autoPACMEN] => ADP [mitochondrion] + CDP [mitochondrion] + arm reaction metabolite for splitting of CYTK1m forward [sMOMENT]. CYTK1m ATP + CMP --> ADP + CDP (EC 2.7.4.14, 2.7.4.25), encoded by CMPK1.